Pyridoxine Metabolism in Komagataella pastoris
Subsystem of Pichia pastoris GEM model (genmnz/ashry), a genome-scale metabolic model of Komagataella pastoris. It holds 14 reactions.

reaction | equation | compartment | EC | gene rule | PMID
pyridoxal 5'-phosphate synthase (glutamine hydrolysing) | L-Glutamine + Glyceraldehyde 3-phosphate + D-Ribulose 5-phosphate ⇌ 3 H2O + H+ + Phosphate + L-Glutamate + Pyridoxal 5'-phosphate | cytosol | 4.3.3.6 | - | -
O-Phospho-4-hydroxy-L-threonine:2-oxoglutarate aminotransferase | L-Glutamate + 2-Oxo-3-hydroxy-4-phosphobutanoate ⇌ 2-Oxoglutarate + O-Phospho-4-hydroxy-L-threonine | cytosol | 2.6.1.52 | - | -
pyridoxine 5'-phosphate synthase | NAD+ + Pyruvate + Glyceraldehyde 3-phosphate + O-Phospho-4-hydroxy-L-threonine → 2 H2O + Phosphate + 2 CO2 + NADH + Pyridoxine 5'-phosphate | cytosol | - | - | -
pyridoxine 5'-phosphate oxidase | Oxygen + Pyridoxine 5'-phosphate ⇌ Pyridoxal 5'-phosphate + H2O2 | cytosol | 1.4.3.5 | - | -
pyridoxal phosphatase | H2O + Pyridoxal 5'-phosphate → Phosphate + Pyridoxal | cytosol | - | - | -
pyridoxine dehydrogenase | H+ + NADPH + Pyridoxal ⇌ NADP + Pyridoxine | cytosol | 1.1.1.65 | - | -
pyridoxine kinase | ATP + Pyridoxine → H+ + ADP + Pyridoxine 5'-phosphate | cytosol | 2.7.1.35 | - | -
pyridoxine oxidase | Oxygen + Pyridoxine ⇌ Pyridoxal + H2O2 | cytosol | 1.4.3.5 | - | -
pyridoxal kinase | ATP + Pyridoxal → H+ + ADP + Pyridoxal 5'-phosphate | cytosol | 2.7.1.35 | - | -
pyridoxal oxidase | 2 H2O + Ammonium + 0.5 Oxygen + Pyridoxal ⇌ 2 H2O2 + Pyridoxamine | cytosol | 1.4.3.5 | - | -
pyridoxamine kinase | ATP + Pyridoxamine → H+ + ADP + Pyridoxamine 5'-phosphate | cytosol | 2.7.1.35 | - | -
hypothetical enyme | H2O + Pyridoxamine 5'-phosphate → Phosphate + Pyridoxamine | cytosol | 3.1.3.74 | - | -
pyridoxamine 5'-phosphate oxidase | H2O + Oxygen + Pyridoxamine 5'-phosphate → Ammonium + Pyridoxal 5'-phosphate + H2O2 | cytosol | 1.4.3.5 | - | -
erythrose-4-phosphate dehydrogenase | H2O + 2 NAD+ + D-Erythrose 4-phosphate ⇌ 3 H+ + 2 NADH + 2-Oxo-3-hydroxy-4-phosphobutanoate | cytosol | - | - | -